Citric acid cycle in Campylobacter coli LMG 9860
Subsystem of AGORA2 Campylobacter coli LMG 9860, a genome-scale metabolic model of Campylobacter coli LMG 9860, version 2.01. It holds 19 reactions and 20 genes.

1. succinate dehyrdogenase (SUCD4), EC 1.3.99.1
   FADH2 + Ubiquinone-8 <-> FAD + Ubiquinol-8  (cytosol)
   Genes: CCO88_RS06055 and CCO88_RS06060

2. aconitase (half-reaction A, Citrate hydro-lyase) (ACONTa), EC 4.2.1.3
   Citrate <-> cis-Aconitate + H2O  (cytosol)
   Genes: CCO88_RS02955

3. aconitase (half-reaction B, Isocitrate hydro-lyase) (ACONTb), EC 4.2.1.3
   cis-Aconitate + H2O <-> Isocitrate  (cytosol)
   Genes: CCO88_RS02955

4. Isocitrate Dehydrogenase (NADP) (ICDHy), EC 1.1.1.42
   Isocitrate + NADP+ -> 2-Oxoglutarate + CO2 + NADPH  (cytosol)
   Genes: 887308.3.912_10.peg or 887308.3.912_10.peg

5. 2-oxoglutarate synthase (rev) (OOR2r), EC 1.2.7.3
   CO2 + Reduced ferredoxin + Succinyl-CoA <-> 2-Oxoglutarate + CoA + Oxidized ferredoxin + H+  (cytosol)
   Genes: 887308.3.905_17.peg or 887308.3.906_15.peg or 887308.3.907_14.peg or 887308.3.908_16.peg

6. citrate synthase (CS), EC 2.3.3.1, 2.3.3.16, 2.3.3.3
   Acetyl-CoA + H2O + Oxaloacetate -> Citrate + CoA + H+  (cytosol)

7. Oxaloacetate synthase, reversible (OAASr), EC 2.3.3.1, 2.3.3.3, 4.1.3.7
   Citrate + CoA + H+ <-> Acetyl-CoA + H2O + Oxaloacetate  (cytosol)
   Genes: 887308.3.370.peg

8. Malate Dehydrogenase (MDH), EC 1.1.1.299, 1.1.1.37
   L-malate + NAD+ <-> H+ + NADH + Oxaloacetate  (cytosol)
   Genes: 887308.3.911_38.peg

9. ITP oxaloacetate carboxy lyase adding ITP phosphoenolpyruvate forming, irreversible (OAACLi)
   ITP(3-) + Oxaloacetate -> CO2 + IDP(3-) + Phosphoenolpyruvate  (cytosol)
   Genes: CCO88_RS02890

10. phosphoenolpyruvate carboxykinase (PPCK), EC 4.1.1.49
   ATP + Oxaloacetate -> ADP + CO2 + Phosphoenolpyruvate  (cytosol)
   Genes: 887308.3.571_20.peg

11. fumarate reductase (FRD2), EC 1.3.99.1
   Fumarate + Menaquinol 8 -> Menaquinone 8 + Succinate  (cytosol)
   Genes: CCO88_RS06055 or unknown genes and FOC43_RS05420) or (CCO88_RS06055 and CCO88_RS06060)

12. Malate dehydrogenase (menaquinone 8 as acceptor) (MDH3), EC 1.1.5.4
   L-malate + Menaquinone 8 -> Menaquinol 8 + Oxaloacetate  (cytosol)
   Genes: 887308.3.1188_40.peg

13. succinate dehydrogenase (SUCD1), EC 1.3.5.2
   FAD + Succinate <-> FADH2 + Fumarate  (cytosol)
   Genes: (CCO88_RS06060 and CCO88_RS06055 and unknown gene) or FOC43_RS05420

14. fumarate reductase (FRD7), EC 1.3.99.1
   Fumarate + Ubiquinol-8 -> Ubiquinone-8 + Succinate  (cytosol)

15. succinate dehydrogenase (irreversible) (SUCDi), EC 1.3.5.2
   Ubiquinone-8 + Succinate -> Fumarate + Ubiquinol-8  (cytosol)

16. Fumarase (FUM), EC 4.2.1.2
   Fumarate + H2O <-> L-malate  (cytosol)
   Genes: 887308.3.56_36.peg or 887308.3.858_36.peg

17. (S)-Malate:FAD oxidoreductase, irreversible (MALFADOi)
   FAD + L-malate -> FADH2 + Oxaloacetate  (cytosol)
   Genes: CCO88_RS05975 or WP_002783135.1

18. Malate dehydrogenase (ubiquinone 8 as acceptor) (MDH2), EC 1.1.5.4
   L-malate + Ubiquinone-8 -> Oxaloacetate + Ubiquinol-8  (cytosol)
   Genes: 887308.3.1188_40.peg

19. succinyl-CoA synthetase (ADP-forming) (SUCOAS), EC 6.2.1.5
   ATP + CoA + Succinate <-> ADP + phosphate + Succinyl-CoA  (cytosol)
   Genes: 887308.3.909_20.peg or 887308.3.910_21.peg

Genes: CCO88_RS02955, CCO88_RS06055, FOC43_RS05420, CCO88_RS06060, 887308.3.56_36.peg, 887308.3.858_36.peg, 887308.3.912_10.peg, CCO88_RS05975, WP_002783135.1, 887308.3.911_38.peg, 887308.3.1188_40.peg, CCO88_RS02890, 887308.3.370.peg, 887308.3.905_17.peg, 887308.3.906_15.peg, 887308.3.907_14.peg, 887308.3.908_16.peg, 887308.3.571_20.peg, 887308.3.909_20.peg, 887308.3.910_21.peg